Lactobacillus plantarum strain S2T10D (Tjmoutinho/Lactobacillus): Pentose phosphate pathway
Organism: Lactiplantibacillus plantarum
13 reactions and 19 genes.
The model file names no subsystems; reactions are grouped by the subsystem or pathway that their identifiers have in BiGG, VMH, KEGG or MetaCyc, so a group may be only a fragment of its pathway.

1. ATP:D-ribose 5-phosphotransferase (rxn00772_c), EC 2.7.1.15
   ATP + D-Ribose <-> ADP + H+ + ribose-5-phosphate  (cytosol)
   Genes: 1590_._478_._peg_._1046 or 1590_._478_._peg_._2344

2. ATP:D-ribose-5-phosphate diphosphotransferase (rxn00770_c), EC 2.7.6.1
   ATP + ribose-5-phosphate <-> AMP + H+ + PRPP  (cytosol)
   Genes: 1590_._478_._peg_._217 or 1590_._478_._peg_._738

3. Sedoheptulose-7-phosphate:D-glyceraldehyde-3-phosphate glycolaldehyde transferase (rxn01200_c), EC 2.2.1.1
   Glyceraldehyde3-phosphate + Sedoheptulose7-phosphate <-> ribose-5-phosphate + D-Xylulose5-phosphate  (cytosol)
   Genes: 1590_._478_._peg_._1162

4. D-Ribose 1,5-phosphomutase (rxn00778_c), EC 5.4.2.2, 5.4.2.7
   Ribose 1-phosphate <-> ribose-5-phosphate  (cytosol)
   Genes: 1590_._478_._peg_._1494 or 1590_._478_._peg_._1824 or 1590_._478_._peg_._2396

5. D-Ribulose-5-phosphate 3-epimerase (rxn01116_c), EC 5.1.3.1
   D-Ribulose5-phosphate <-> D-Xylulose5-phosphate  (cytosol)
   Genes: 1590_._478_._peg_._651

6. D-Xylulose 5-phosphate D-glyceraldehyde-3-phosphate-lyase (adding phosphate; acetyl-phosphate-forming) (rxn01187_c), EC 4.1.2.22, 4.1.2.9
   Phosphate + D-Xylulose5-phosphate -> H2O + Glyceraldehyde3-phosphate + Acetylphosphate  (cytosol)
   Genes: 1590_._478_._peg_._1950

7. sedoheptulose-7-phosphate:D-glyceraldehyde-3-phosphate glyceronetransferase (rxn01333_c), EC 2.2.1.2
   Glyceraldehyde3-phosphate + Sedoheptulose7-phosphate <-> D-fructose-6-phosphate + D-Erythrose4-phosphate  (cytosol)
   Genes: 1590_._478_._peg_._1742

8. ATP:2-dehydro-3-deoxy-D-gluconate 6-phosphotransferase (rxn01123_c), EC 2.7.1.178, 2.7.1.45
   ATP + 2-keto-3-deoxygluconate <-> ADP + H+ + 2-Keto-3-deoxy-6-phosphogluconate  (cytosol)
   Genes: 1590_._478_._peg_._1864

9. Deoxyribokinase (rxn01987_c), EC 2.7.1.15
   ADP + H+ + deoxyribose-5-phosphate <-> ATP + Thyminose  (cytosol)
   Genes: 1590_._478_._peg_._1046 or 1590_._478_._peg_._2344

10. ATP:D-Gluconate 6-phosphotransferase (rxn01275_c), EC 2.7.1.12
   ATP + GLCN <-> ADP + H+ + 6-Phospho-D-gluconate  (cytosol)
   Genes: (1590_._478_._peg_._704 or 1590_._478_._peg_._705) or (1590_._478_._peg_._704 or 1590_._478_._peg_._705)

11. 6-Phospho-D-gluconate:NADP+ 2-oxidoreductase (decarboxylating) (rxn01115_c), EC 1.1.1.351, 1.1.1.44
   NADP + 6-Phospho-D-gluconate -> NADPH + CO2 + D-Ribulose5-phosphate  (cytosol)
   Genes: 1590_._478_._peg_._706 or 1590_._478_._peg_._707 or 1590_._478_._peg_._955

12. beta-D-Glucose-6-phosphate:NADP+ 1-oxoreductase (rxn01975_c), EC 1.1.1.49
   NADP + beta-D-Glucose 6-phosphate <-> NADPH + H+ + 6-phospho-D-glucono-1-5-lactone  (cytosol)
   Genes: 1590_._478_._peg_._1969

13. 6-Phospho-D-glucono-1,5-lactone lactonohydrolase (rxn01476_c), EC 3.1.1.31
   H2O + 6-phospho-D-glucono-1-5-lactone -> H+ + 6-Phospho-D-gluconate  (cytosol)
   Genes: 1590_._478_._peg_._1506